One subsystem of model_modified (SysBioChalmers/EnzymeConstrained_humanModels), a genome-scale metabolic model of Homo sapiens: 27 reactions and 18 genes.

reaction | equation | compartment | EC | gene rule | PMID
HMR_1440 | 2 H+ + HMG-CoA + 2 NADPH => (R)-mevalonate + CoA + 2 NADP+ | cytosol | 1.1.1.34 | HMGCR | 10698924, 11108725, 12454262, 3745272, 3883347
HMR_1445 | (R)-mevalonate + ATP => (R)-5-phosphomevalonate + ADP + H+ | cytosol | 2.7.1.36 | MVK | 1377680, 14730012, 11108725, 11111075, 12121718, 17180682, 7904598
HMR_1448 | (R)-5-diphosphomevalonate + ADP <=> (R)-5-phosphomevalonate + ATP | cytosol | 2.7.4.2 | PMVK | 16519518, 14729858, 10191291, 11108725, 12121718, 17180682, 8663599
HMR_1454 | isopentenyl-pPP => dimethylallyl-PP | cytosol | 5.3.3.2 | IDI1 | 8806705, 11108725, 12121718, 17180682
Farnesyl-Diphosphate:Farnesyl-Diphosphate Farnesyltransferase | PPi + presqualene-PP <=> 2 farnesyl-PP | cytosol | 2.5.1.21 | FDFT1 | 10896663, 11108725, 1527001, 17180682, 7864626, 8509416
Presqualene-Diphosphate Diphosphate-Lyase (Reducing, Squalene-Forming) | H+ + NADPH + presqualene-PP => NADP+ + PPi + squalene | cytosol | 2.5.1.21 | FDFT1 | 10896663, 10449533, 1527001, 7864626, 8509416
HMR_1470 | H+ + NADPH + O2 + squalene => H2O + NADP+ + squalene 2,3-oxide | cytosol | 1.14.13.132 | SQLE | 10666321, 10484604, 11108725, 7946524, 8993542
HMR_1473 | squalene 2,3-oxide => lanosterol | cytosol | 5.4.99.7 | LSS | 8593458, 5918048, 10484604, 11108725, 7639730, 7946524, 8993542
Sterol 14Alpha-Demethylase | H+ + lanosterol + NADPH + O2 => 4,4-dimethyl-14alpha-hydroxymethyl-5alpha-cholesta-8,24-dien-3beta-ol + H2O + NADP+ | cytosol | 1.14.13.70 | CYP51A1 | -
Sterol 14Alpha-Demethylase | 4,4-dimethyl-14alpha-hydroxymethyl-5alpha-cholesta-8,24-dien-3beta-ol + H+ + NADPH + O2 => 4,4-dimethyl-14alpha-formyl-5alpha-cholesta-8,24-dien-3beta-ol + 2 H2O + NADP+ | cytosol | 1.14.13.70 | CYP51A1 | -
Sterol 14Alpha-Demethylase | 4,4-dimethyl-14alpha-formyl-5alpha-cholesta-8,24-dien-3beta-ol + NADPH + O2 => 4,4-dimethyl-5alpha-cholesta-8,14,24-trien-3beta-ol + formate + H2O + NADP+ | cytosol | 1.14.13.70 | CYP51A1 | 11111101
HMR_1484 | 4,4-dimethyl-5alpha-cholesta-8,14,24-trien-3beta-ol + H+ + NADPH => 14-demethyllanosterol + NADP+ | cytosol | 1.3.1.70 | LBR or TM7SF2 | 16784888, 11969204, 7946524
Methylsterol Monooxygenase | 14-demethyllanosterol + H+ + NADPH + O2 => 4alpha-hydroxymethyl-4beta-methyl-5alpha-cholesta-8,24-dien-3beta-ol + H2O + NADP+ | cytosol | 1.14.13.72 | MSMO1 | -
Methylsterol Monooxygenase | 4alpha-hydroxymethyl-4beta-methyl-5alpha-cholesta-8,24-dien-3beta-ol + H+ + NADPH + O2 => 4alpha-formyl-4beta-methyl-5alpha-cholesta-8,24-dien-3beta-ol + 2 H2O + NADP+ | cytosol | 1.14.13.72 | MSMO1 | -
Methylsterol Monooxygenase | 4alpha-formyl-4beta-methyl-5alpha-cholesta-8,24-dien-3beta-ol + H+ + NADPH + O2 => 4alpha-carboxy-4beta-methyl-5alpha-cholesta-8,24-dien-3beta-ol + H2O + NADP+ | cytosol | 1.14.13.72 | MSMO1 | -
3Beta-Hydroxysteroid-4Alpha-Carboxylate 3-Dehydrogenase (Decarboxylating) | 4alpha-carboxy-4beta-methyl-5alpha-cholesta-8,24-dien-3beta-ol + NADP+ => 3-keto-4-methylzymosterol + CO2 + H+ + NADPH | cytosol | 1.1.1.170 | NSDHL or MAGEA2 | 10369263, 11969204, 12837764, 14506130, 7946524
3Beta-Hydroxysteroid 3-Dehydrogenase | 3-keto-4-methylzymosterol + 3 H+ + NADP+ <=> 4alpha-methylzymosterol + NADPH | cytosol | 1.1.1.270 | HSD17B7 | 11969204, 10544267, 12732193, 12829805
Methylsterol Monooxygenase | 4alpha-methylzymosterol + H+ + NADPH + O2 => 4alpha-hydroxymethyl-5alpha-cholesta-8,24-dien-3beta-ol + H2O + NADP+ | cytosol | 1.14.13.72 | MSMO1 | -
Methylsterol Monooxygenase | 4alpha-hydroxymethyl-5alpha-cholesta-8,24-dien-3beta-ol + H+ + NADPH + O2 => 4alpha-formyl-5alpha-cholesta-8,24-dien-3beta-ol + 2 H2O + NADP+ | cytosol | 1.14.13.72 | MSMO1 | -
Methylsterol Monooxygenase | 4alpha-formyl-5alpha-cholesta-8,24-dien-3beta-ol + H+ + NADPH + O2 => 4alpha-carboxy-5alpha-cholesta-8,24-dien-3beta-ol + H2O + NADP+ | cytosol | 1.14.13.72 | MSMO1 | -
3Beta-Hydroxysteroid-4Alpha-Carboxylate 3-Dehydrogenase (Decarboxylating) | 4alpha-carboxy-5alpha-cholesta-8,24-dien-3beta-ol + NADP+ => 5alpha-cholesta-8,24-dien-3-one + CO2 + H+ + NADPH | cytosol | 1.1.1.170 | NSDHL | 14506130
3Beta-Hydroxysteroid 3-Dehydrogenase | 5alpha-cholesta-8,24-dien-3-one + H+ + NADPH => NADP+ + zymosterol | cytosol | 1.1.1.270 | HSD17B7 | 11969204
HMR_1512 | zymosterol => 5alpha-cholesta-7,24-dien-3beta-ol | cytosol | 5.3.3.5 | EBP | 10391218, 10391219, 12133002, 2422166, 7946524
HMR 1516 | 5alpha-cholesta-7,24-dien-3beta-ol + H+ + NADPH + O2 => 7-dehydrodesmosterol + 2 H2O + NADP+ | cytosol | 1.14.21.6 | SC5D | 12189593, 12812989, 11969204
HMR_1519 | 7-dehydrodesmosterol + H+ + NADPH => desmosterol + NADP+ | cytosol | 1.3.1.21 | DHCR7 | 9465114, 15670717, 11111101
HMR_1526 | desmosterol + H+ + NADPH => cholesterol + NADP+ | cytosol | 1.3.1.72 | DHCR24 | 11519011, 15670717, 7946524, 9465114
HMR_1496 | 4alpha-carboxy-4beta-methyl-5alpha-cholesta-8,24-dien-3beta-ol + NAD+ => 3-keto-4-methylzymosterol + CO2 + H+ + NADH | cytosol | 1.1.1.170 | NSDHL | 14506130, 10369263, 11969204, 12837764, 7946524

Genes: HMGCR, MVK, PMVK, IDI1, FDFT1, SQLE, LSS, CYP51A1, LBR, TM7SF2, MSMO1, NSDHL, MAGEA2, HSD17B7, EBP, SC5D, DHCR7, DHCR24

Subsystem: Cholesterol biosynthesis 1 (Bloch pathway)